Cholesterol metabolism in Eubacterium ramulus ATCC 29099
Subsystem of AGORA 1.03 Eubacterium ramulus ATCC 29099, a genome-scale metabolic model of Eubacterium ramulus ATCC 29099. It holds 3 reactions and 2 genes.

1. Dimethylallyltranstransferase (DMATT), EC 2.5.1.1
   Dimethylallyl diphosphate + Isopentenyl diphosphate -> Geranyl diphosphate + Diphosphate  (cytosol)
   Genes: unknown gene and g.208433.CDS.997 and unknown genes

2. Geranyltranstransferase (GRTT), EC 2.5.1.10
   Geranyl diphosphate + Isopentenyl diphosphate -> Farnesyl diphosphate + Diphosphate  (cytosol)
   Genes: unknown gene and g.208433.CDS.997 and unknown genes

3. Farnesyltranstransferase (FRTT), EC 2.5.1.29
   Farnesyl diphosphate + Isopentenyl diphosphate -> 2-trans,6-trans,10-trans-geranylgeranyl diphosphate(3-) + Diphosphate  (cytosol)
   Genes: g.208433.CDS.2114